SRR9275469.asm1 (Gibbons-Lab/2021_microbiome_course_data): Transport (part 1 of 2)
Organism: an organism or community that the file does not name
157 reactions and 82 genes.
The model file names no subsystems; reactions are grouped by the subsystem or pathway that their identifiers have in BiGG, VMH, KEGG or MetaCyc, so a group may be only a fragment of its pathway.

1. 2 Phosphoglycolate transport inout via proton symport (2PGLYCt6)
   2-Phosphoglycolate [extracellular space] + H+ [extracellular space] <-> 2-Phosphoglycolate [cytosol] + H+ [cytosol]
   MetaNetX MNXR94822

2. 3  AMP transport inout via proton symport (3AMPt6)
   3 AMP [extracellular space] + H+ [extracellular space] -> 3 AMP [cytosol] + H+ [cytosol]
   MetaNetX MNXR94856

3. 3  CMP transport in via proton symport (3CMPt6)
   3 CMP [extracellular space] + H+ [extracellular space] -> 3 CMP [cytosol] + H+ [cytosol]
   MetaNetX MNXR94860

4. 3 methylbutanoic acid transport H symport (3MBAt6)
   3 methylbutanoic acid [cytosol] + H+ [cytosol] <-> 3 methylbutanoic acid [extracellular space] + H+ [extracellular space]

5. 3  UMP transport in via proton symport (3UMPt6)
   3 UMP [extracellular space] + H+ [extracellular space] -> 3 UMP [cytosol] + H+ [cytosol]
   MetaNetX MNXR94982

6. MNXR68734 (4HBAt)
   4-Hydroxy-benzyl alcohol [extracellular space] <-> 4-Hydroxy-benzyl alcohol [cytosol]

7. Trans-4-Hydroxy-L-proline transport (transport mechanism unknown - evidence from biolog data) (4HPRO_LT_Et)
   Trans 4 Hydroxy L proline [extracellular space] <-> Trans 4 Hydroxy L proline [cytosol]

8. Dipeptide transport via ABC system ala-gln (ALAGLNtr)
   Ala-Gln [extracellular space] + ATP [cytosol] + H2O [cytosol] -> ADP [cytosol] + Ala-Gln [cytosol] + H+ [cytosol] + Phosphate [cytosol]
   Genes: k141_55_225

9. Dipeptide transport via ABC system ala-gly (ALAGLYtr)
   L-alanylglycine [extracellular space] + ATP [cytosol] + H2O [cytosol] -> ADP [cytosol] + L-alanylglycine [cytosol] + H+ [cytosol] + Phosphate [cytosol]
   Genes: k141_55_225

10. Dipeptide transport via ABC system ala-his (ALAHIStr)
   Ala-His [extracellular space] + ATP [cytosol] + H2O [cytosol] -> ADP [cytosol] + Ala-His [cytosol] + H+ [cytosol] + Phosphate [cytosol]
   Genes: k141_55_225

11. Dipeptide transport via ABC system ala-leu (ALALEUt)
   Ala-Leu [extracellular space] + ATP [cytosol] + H2O [cytosol] -> ADP [cytosol] + Ala-Leu [cytosol] + H+ [cytosol] + Phosphate [cytosol]
   Genes: k141_55_225

12. Dipeptide transport via ABC system ala-thr (ALATHRtr)
   Ala-L-Thr-L [extracellular space] + ATP [cytosol] + H2O [cytosol] -> ADP [cytosol] + Ala-L-Thr-L [cytosol] + H+ [cytosol] + Phosphate [cytosol]
   Genes: k141_55_225

13. L-alanine transport via ABC system (ALAabc)
   L-Alanine [extracellular space] + ATP [cytosol] + H2O [cytosol] -> ADP [cytosol] + L-Alanine [cytosol] + H+ [cytosol] + Phosphate [cytosol]
   Genes: k141_143_126 or k141_166_11 or k141_20_32 or k141_33_23
   MetaNetX MNXR95703

14. L-arabinose transport via proton symport (ARBt2r)
   L-Arabinose [extracellular space] + H+ [extracellular space] -> L-Arabinose [cytosol] + H+ [cytosol]
   Genes: k141_57_13 or k141_67_3
   MetaNetX MNXR95936

15. L asparagine reversible transport via proton symport (ASNt2r)
   L-Asparagine [extracellular space] + H+ [extracellular space] -> L-Asparagine [cytosol] + H+ [cytosol]
   Genes: k141_78_36
   MetaNetX MNXR96066

16. L-aspartate transport via ABC system (ASPabc), EC 3.6.3.21
   L-Aspartate [extracellular space] + ATP [cytosol] + H2O [cytosol] -> ADP [cytosol] + L-Aspartate [cytosol] + H+ [cytosol] + Phosphate [cytosol]
   Genes: k141_143_126 or k141_166_11 or k141_20_34 or k141_33_23 or k141_76_51
   Rhea 29039, 29040; MetaNetX MNXR96103

17. L aspartate reversible transport via proton symport (ASPt2r)
   L-Aspartate [extracellular space] + H+ [extracellular space] -> L-Aspartate [cytosol] + H+ [cytosol]
   Genes: k141_78_36
   MetaNetX MNXR96106

18. Biotin ABC transporter (BTNt)
   ATP [cytosol] + Biotin [extracellular space] + H2O [cytosol] -> ADP [cytosol] + Biotin [cytosol] + H+ [cytosol] + Phosphate [cytosol]
   Genes: k141_52_58 and k141_78_40

19. Calcium efflux  via ABC system (CA2abc1), EC 3.6.3.8
   ATP [cytosol] + Calcium [cytosol] + H2O [cytosol] -> ADP [cytosol] + Calcium [extracellular space] + H+ [cytosol] + Phosphate [cytosol]
   Genes: k141_99_44
   Rhea 18105, 18106; MetaNetX MNXR96435

20. Cadmium transport out via ABC system (CD2abc1), EC 3.6.3.3, 3.6.3.46
   ATP [cytosol] + Cadmium [cytosol] + H2O [cytosol] -> ADP [cytosol] + Cadmium [extracellular space] + H+ [cytosol] + Phosphate [cytosol]
   Genes: k141_142_7 or k141_19_26
   Rhea 12132, 12133; MetaNetX MNXR96495

21. Choline transport via ABC system (CHLabc)
   ATP [cytosol] + Choline [extracellular space] + H2O [cytosol] -> ADP [cytosol] + Choline [cytosol] + H+ [cytosol] + Phosphate [cytosol]
   Genes: k141_39_84 or (k141_103_30 and k141_117_15)
   Rhea 38715, 38716; MetaNetX MNXR96691

22. Choline sulfate transport in via ABC system (CHOLSabc_1)
   ATP [cytosol] + Choline sulfate [extracellular space] + H2O [cytosol] -> ADP [cytosol] + Choline sulfate [cytosol] + H+ [cytosol] + Phosphate [cytosol]
   Genes: k141_39_84
   MetaNetX MNXR96706

23. L-carnitine transport via ABC system (CRNabc)
   ATP [cytosol] + L-Carnitine [extracellular space] + H2O [cytosol] -> ADP [cytosol] + L-Carnitine [cytosol] + H+ [cytosol] + Phosphate [cytosol]
   Genes: k141_39_84
   Rhea 38719, 38720; MetaNetX MNXR96905

24. Cytosine transport in via proton symport (CSNt2)
   Cytosine [extracellular space] + H+ [extracellular space] -> Cytosine [cytosol] + H+ [cytosol]
   Rhea 29935, 29936; MetaNetX MNXR96929

25. L-cysteine transport via ABC system (CYSabc), EC 3.6.3.21
   ATP [cytosol] + L-Cysteine [extracellular space] + H2O [cytosol] -> ADP [cytosol] + L-Cysteine [cytosol] + H+ [cytosol] + Phosphate [cytosol]
   Genes: k141_143_126 or k141_166_11 or k141_33_23 or k141_76_51
   Rhea 29783, 29784; MetaNetX MNXR97025

26. Major Facilitator(MFS) TCDB:2.A.1.14.6 (Clt)
   Chloride [extracellular space] <-> Chloride [cytosol]
   Genes: k141_37_19
   Rhea 29823, 29824; MetaNetX MNXR96797

27. D-alanine transport via proton symport (DALAt2r)
   D-Alanine [extracellular space] + H+ [extracellular space] -> D-Alanine [cytosol] + H+ [cytosol]
   Genes: k141_104_54
   Rhea 28903, 28904; MetaNetX MNXR97135

28. Dodecanoate transport via proton symport (DDCAt2pp)
   Dodecanoate (n-C12:0) [periplasm] + H+ [periplasm] -> Dodecanoate (n-C12:0) [cytosol] + H+ [cytosol]
   MetaNetX MNXR97210

29. Dipeptide transport via ABC system  ala asp (DIPEPabc1)
   Ala L asp L [extracellular space] + ATP [cytosol] + H2O [cytosol] -> ADP [cytosol] + Ala L asp L [cytosol] + H+ [cytosol] + Phosphate [cytosol]
   Genes: k141_55_225
   Rhea 37263, 37264; MetaNetX MNXR97467

30. Dipeptide transport via ABC system  gly glu (DIPEPabc10)
   ATP [cytosol] + Gly glu L [extracellular space] + H2O [cytosol] -> ADP [cytosol] + Gly glu L [cytosol] + H+ [cytosol] + Phosphate [cytosol]
   Genes: k141_55_225
   MetaNetX MNXR97468

31. Dipeptide transport via ABC system  met ala (DIPEPabc12)
   ATP [cytosol] + H2O [cytosol] + Met L ala L C8H16N2O3S [extracellular space] -> ADP [cytosol] + H+ [cytosol] + Met L ala L C8H16N2O3S [cytosol] + Phosphate [cytosol]
   Genes: k141_55_225
   MetaNetX MNXR97470

32. Dipeptide transport via ABC system  gly asp (DIPEPabc13)
   ATP [cytosol] + Gly asp L [extracellular space] + H2O [cytosol] -> ADP [cytosol] + Gly asp L [cytosol] + H+ [cytosol] + Phosphate [cytosol]
   Genes: k141_55_225
   MetaNetX MNXR142734

33. Dipeptide transport via ABC system  gly pro L (DIPEPabc14)
   ATP [cytosol] + Gly pro L C7H12N2O3 [extracellular space] + H2O [cytosol] -> ADP [cytosol] + Gly pro L C7H12N2O3 [cytosol] + H+ [cytosol] + Phosphate [cytosol]
   Genes: k141_55_225
   MetaNetX MNXR97472

34. Dipeptide transport via ABC system  cgly (DIPEPabc15)
   ATP [cytosol] + Cys Gly [extracellular space] + H2O [cytosol] -> ADP [cytosol] + Cys Gly [cytosol] + H+ [cytosol] + Phosphate [cytosol]
   Genes: k141_55_225
   MetaNetX MNXR96656

35. Dipeptide transport via ABC system  ala glu (DIPEPabc3)
   Ala L glu L [extracellular space] + ATP [cytosol] + H2O [cytosol] -> ADP [cytosol] + Ala L glu L [cytosol] + H+ [cytosol] + Phosphate [cytosol]
   Genes: k141_55_225
   MetaNetX MNXR97474

36. Dipeptide transport via ABC system  gly asn (DIPEPabc8)
   ATP [cytosol] + Gly asn L [extracellular space] + H2O [cytosol] -> ADP [cytosol] + Gly asn L [cytosol] + H+ [cytosol] + Phosphate [cytosol]
   Genes: k141_55_225
   MetaNetX MNXR97479

37. 5-Deoxy-D-ribose transport by diffusion (DRIBtex_1)
   5'-deoxyribose [cytosol] -> 5'-deoxyribose [extracellular space]

38. D-serine transport via proton symport (DSERt2)
   H+ [extracellular space] + D-Serine [extracellular space] -> H+ [cytosol] + D-Serine [cytosol]
   Genes: k141_104_54
   MetaNetX MNXR97798

39. 1-deoxy-d-xyluose transport (DXYLUDtex)
   1-deoxy-D-xylulose [extracellular space] <-> 1-deoxy-D-xylulose [periplasm]
   Rhea 28446, 28447; MetaNetX MNXR97833

40. Iron (II) transport via ABC system (FE2abc)
   ATP [cytosol] + Fe2+ [extracellular space] + H2O [cytosol] -> ADP [cytosol] + Fe2+ [cytosol] + H+ [cytosol] + Phosphate [cytosol]
   Genes: k141_130_16 or k141_161_9 or k141_78_40 or (k141_130_16 and k141_130_50)
   MetaNetX MNXR99504

41. Iron (III) transport via ABC system (FE3abc), EC 3.6.3.30
   ATP [cytosol] + Iron (Fe3+) [extracellular space] + H2O [cytosol] -> ADP [cytosol] + Iron (Fe3+) [cytosol] + H+ [cytosol] + Phosphate [cytosol]
   Genes: k141_122_40 or k141_130_16 or k141_130_50 or k141_130_51 or k141_166_11 or k141_60_56 or k141_65_71 or (k141_130_16 and k141_130_50) or (k141_130_16 and k141_60_56) or (k141_130_50 and k141_130_51) or (k141_130_50 and k141_166_11) or (k141_130_51 and k141_60_56) or (k141_166_11 and k141_60_56)
   Rhea 12332, 12333; MetaNetX MNXR99525

42. Iron  III  dicitrate transport via ABC system (FEDCabc)
   ATP [cytosol] + 2 Citrate [extracellular space] + Iron (Fe3+) [extracellular space] + H2O [cytosol] -> ADP [cytosol] + 2 Citrate [cytosol] + Iron (Fe3+) [cytosol] + H+ [cytosol] + Phosphate [cytosol]
   Genes: k141_102_46 or k141_130_51 or k141_52_35 or (k141_130_15 and k141_151_40) or (k141_130_50 and k141_130_51) or (k141_130_50 and k141_52_35)
   MetaNetX MNXR99538

43. D-fructose transport in via proton symport (periplasm) (FRUt3)
   D-Fructose [periplasm] + H+ [periplasm] -> D-Fructose [cytosol] + H+ [cytosol]
   Genes: k141_15_4
   MetaNetX MNXR99664

44. Galactarate transport in via proton symport (GALCTRt2)
   D Galactarate [extracellular space] + H+ [extracellular space] -> D Galactarate [cytosol] + H+ [cytosol]
   MetaNetX MNXR99962

45. D-Galactarate transport (transport mechanism unknown - evidence from biolog data) (GALCT_D_Et)
   D-Galactarate [extracellular space] <-> D-Galactarate [cytosol]

46. Galactitol transport via PEP:Pyr PTS (GALTpts)
   Galactitol [extracellular space] + Phosphoenolpyruvate [cytosol] -> Galactitol 1-phosphate [cytosol] + Pyruvate [cytosol]
   Genes: k141_55_122
   MetaNetX MNXR100018

47. D-galacturonate transport via proton symport, reversible (GALURt2r)
   D-Galacturonate [extracellular space] + H+ [extracellular space] -> D-Galacturonate [cytosol] + H+ [cytosol]
   Genes: k141_55_120
   MetaNetX MNXR100020

48. D galactose transport in via proton symport (GALt2)
   D-Galactose [extracellular space] + H+ [extracellular space] -> D-Galactose [cytosol] + H+ [cytosol]
   Genes: k141_143_111 or k141_57_13 or k141_67_3
   Rhea 29019, 29020; MetaNetX MNXR100026

49. Glucomannan transport via ABC system (GLCMAN4abc)
   ATP [cytosol] + Glucomannan (n=4 repeat units, glc beta-1,4 man) [extracellular space] + H2O [cytosol] -> ADP [cytosol] + Glucomannan (n=4 repeat units, glc beta-1,4 man) [cytosol] + H+ [cytosol] + Phosphate [cytosol]
   MetaNetX MNXR100182

50. Glucomannan transport via ABC system (GLCMAN6abc)
   ATP [cytosol] + Glucomannan (n=6 repeat units, glc beta-1,4 man) [extracellular space] + H2O [cytosol] -> ADP [cytosol] + Glucomannan (n=6 repeat units, glc beta-1,4 man) [cytosol] + H+ [cytosol] + Phosphate [cytosol]
   MetaNetX MNXR100187

51. D-glucuronate transport via proton symport, reversible (GLCURt2r)
   D-Glucuronate [extracellular space] + H+ [extracellular space] -> D-Glucuronate [cytosol] + H+ [cytosol]
   Genes: k141_55_120
   Rhea 28955, 28956; MetaNetX MNXR100234

52. L-glutamine transport via ABC system (GLNabc), EC 3.6.3.21
   ATP [cytosol] + L-Glutamine [extracellular space] + H2O [cytosol] -> ADP [cytosol] + L-Glutamine [cytosol] + H+ [cytosol] + Phosphate [cytosol]
   Genes: k141_117_38 or k141_143_126 or k141_166_11 or k141_20_34 or k141_33_23 or k141_76_51
   Rhea 29895, 29896; MetaNetX MNXR100258

53. Glucan transport via ATP transporter (GLUCAN2abc)
   ATP [cytosol] + Beta-1,3/1,4-glucan (Barley, n=6, Glc beta1->3,4 Glc) [extracellular space] + H2O [cytosol] -> ADP [cytosol] + Beta-1,3/1,4-glucan (Barley, n=6, Glc beta1->3,4 Glc) [cytosol] + H+ [cytosol] + Phosphate [cytosol]
   Genes: k141_52_35
   MetaNetX MNXR100279

54. Glucan transport via ATP transporter (GLUCANabc)
   ATP [cytosol] + Beta-1,3/1,4-glucan (Barley, n=4, Glc beta1->3,4 Glc) [extracellular space] + H2O [cytosol] -> ADP [cytosol] + Beta-1,3/1,4-glucan (Barley, n=4, Glc beta1->3,4 Glc) [cytosol] + H+ [cytosol] + Phosphate [cytosol]
   Genes: k141_52_35
   MetaNetX MNXR100280

55. L-glutamate transport via ABC system (GLUabc), EC 3.6.3.21
   ATP [cytosol] + L-Glutamate [extracellular space] + H2O [cytosol] -> ADP [cytosol] + L-Glutamate [cytosol] + H+ [cytosol] + Phosphate [cytosol]
   Genes: k141_117_38 or k141_143_126 or k141_166_11 or k141_20_34 or k141_33_23 or k141_76_51
   Rhea 29035, 29036; MetaNetX MNXR100299

56. Glycine betaine transport via ABC system (GLYBabc)
   ATP [cytosol] + Glycine betaine [extracellular space] + H2O [cytosol] -> ADP [cytosol] + Glycine betaine [cytosol] + H+ [cytosol] + Phosphate [cytosol]
   Genes: k141_166_11 or k141_20_34 or k141_39_84 or (k141_103_30 and k141_117_15)
   Rhea 32783, 32784; MetaNetX MNXR100314

57. Gly-Cys ABC transporters (GLYCYSabc)
   ATP [cytosol] + Gly-Cys [extracellular space] + H2O [cytosol] -> ADP [cytosol] + Gly-Cys [cytosol] + Phosphate [cytosol]
   Genes: k141_55_225

58. Dipeptide transport via ABC system gly-gln (GLYGLNtr)
   ATP [cytosol] + Gly-Gln [extracellular space] + H2O [cytosol] -> ADP [cytosol] + Gly-Gln [cytosol] + H+ [cytosol] + Phosphate [cytosol]
   Genes: k141_55_225

59. Tripeptide transport (GLYGLYGLNtr)
   ATP [cytosol] + Glycine-glycine-glutamine tripeptide [extracellular space] + H2O [cytosol] -> ADP [cytosol] + Glycine-glycine-glutamine tripeptide [cytosol] + H+ [cytosol] + Phosphate [cytosol]
   Genes: k141_55_225

60. Gly-Leu ABC transporters (GLYLEUtr)
   ATP [cytosol] + Gly-Leu [extracellular space] + H2O [cytosol] -> ADP [cytosol] + Gly-Leu [cytosol] + Phosphate [cytosol]
   Genes: k141_55_225

61. Dipeptide transport via ABC system gly-met (GLYMETtr)
   ATP [cytosol] + Gly-Met [extracellular space] + H2O [cytosol] -> ADP [cytosol] + Gly-Met [cytosol] + H+ [cytosol] + Phosphate [cytosol]
   Genes: k141_55_225

62. Gly-Phe ABC transporters (GLYPHEtr)
   ATP [cytosol] + Gly-Phe [extracellular space] + H2O [cytosol] -> ADP [cytosol] + Gly-Phe [cytosol] + Phosphate [cytosol]
   Genes: k141_55_225

63. Gly-Try ABC transporters (GLYTYRabc)
   ATP [cytosol] + Gly-Tyr [extracellular space] + H2O [cytosol] -> ADP [cytosol] + Gly-Tyr [cytosol] + Phosphate [cytosol]
   Genes: k141_55_225

64. Glycine transport via ABC system (GLYabcpp)
   ATP [cytosol] + Glycine [periplasm] + H2O [cytosol] -> ADP [cytosol] + Glycine [cytosol] + H+ [cytosol] + Phosphate [cytosol]
   Genes: k141_20_32 or k141_76_51
   MetaNetX MNXR100367

65. Glutathione transport (GTHRDt2_1)
   ATP [cytosol] + Reduced glutathione [extracellular space] + H2O [cytosol] -> ADP [cytosol] + Reduced glutathione [cytosol] + H+ [cytosol] + Phosphate [cytosol]
   Genes: k141_76_51

66. H2s transport (diffusion) (H2St1)
   Hydrogen sulfide [cytosol] <-> Hydrogen sulfide [extracellular space]
   Genes: none (spontaneous)
   MetaNetX MNXR100494

67. Bicarbonate transport via ABC (HCO3abc)
   ATP [cytosol] + H2O [cytosol] + Bicarbonate [extracellular space] -> ADP [cytosol] + H+ [cytosol] + Bicarbonate [cytosol] + Phosphate [cytosol]
   Genes: k141_104_23
   MetaNetX MNXR96227

68. Heme transport via ABC system (HEMEti), EC 3.6.3.41
   ATP [cytosol] + H2O [cytosol] + Protoheme [extracellular space] -> ADP [cytosol] + H+ [cytosol] + Protoheme [cytosol] + Phosphate [cytosol]
   Genes: k141_130_50
   Rhea 19261, 19262; MetaNetX MNXR100597

69. L-histidine transport via ABC system (HISabc), EC 3.6.3.21
   ATP [cytosol] + H2O [cytosol] + L-Histidine [extracellular space] -> ADP [cytosol] + H+ [cytosol] + L-Histidine [cytosol] + Phosphate [cytosol]
   Genes: k141_143_126 or k141_166_11 or k141_20_34 or k141_33_23
   Rhea 29891, 29892; MetaNetX MNXR100644

70. Hydroxymethl pyrimidine phosphate ABC transport (HMPPtr)
   4-Amino-5-hydroxymethyl-2-methylpyrimidine [extracellular space] + ATP [cytosol] + H2O [cytosol] -> 4-Amino-5-hydroxymethyl-2-methylpyrimidine [cytosol] + ADP [cytosol] + H+ [cytosol] + Phosphate [cytosol]
   Genes: k141_106_79 or k141_32_30

71. Na+/succinate symporter (HMR_9610)
   Sodium [extracellular space] + Succinate [extracellular space] -> Sodium [cytosol] + Succinate [cytosol]
   Genes: k141_143_67

72. L-isoleucine transport via ABC system (ILEabc)
   ATP [cytosol] + H2O [cytosol] + L-Isoleucine [extracellular space] -> ADP [cytosol] + H+ [cytosol] + L-Isoleucine [cytosol] + Phosphate [cytosol]
   Genes: k141_143_126 or k141_166_11 or k141_20_32 or k141_33_23
   Rhea 29819, 29820; MetaNetX MNXR100821

73. Myo-Inositol transport (transport mechanism unknown - evidence from biolog data) (INOST_Et)
   Myo-Inositol [extracellular space] <-> Myo-Inositol [cytosol]

74. Inositol transport in via ABC transport (INSTabc)
   ATP [cytosol] + H2O [cytosol] + Myo-Inositol [extracellular space] -> ADP [cytosol] + H+ [cytosol] + Myo-Inositol [cytosol] + Phosphate [cytosol]
   Genes: k141_39_84
   MetaNetX MNXR100846

75. Inositol transport in via proton symport (INSTt2)
   H+ [extracellular space] + Myo-Inositol [extracellular space] -> H+ [cytosol] + Myo-Inositol [cytosol]
   Genes: k141_65_5
   MetaNetX MNXR100841

76. Lactose transport via ABC system (import) (LCTSabc)
   ATP [cytosol] + H2O [cytosol] + Lactose [extracellular space] -> ADP [cytosol] + H+ [cytosol] + Lactose [cytosol] + Phosphate [cytosol]
   Genes: k141_52_35
   MetaNetX MNXR101024

77. Cysteate transport via ABC system (LCYSTabc)
   L-Cysteate [extracellular space] + ATP [cytosol] + H2O [cytosol] -> L-Cysteate [cytosol] + ADP [cytosol] + H+ [cytosol] + Phosphate [cytosol]
   Genes: k141_52_58
   MetaNetX MNXR101033

78. L-leucine transport via ABC system (LEUabc)
   ATP [cytosol] + H2O [cytosol] + L-Leucine [extracellular space] -> ADP [cytosol] + H+ [cytosol] + L-Leucine [cytosol] + Phosphate [cytosol]
   Genes: k141_143_126 or k141_166_11 or k141_20_32 or k141_33_23
   Rhea 29807, 29808; MetaNetX MNXR101054

79. L-leucine transport in via sodium symport (LEUt4rpp)
   L-Leucine [periplasm] + Sodium [periplasm] <-> L-Leucine [cytosol] + Sodium [cytosol]
   Rhea 29263, 29264; MetaNetX MNXR101056

80. L leucine reversible transport via proton symport (LEUt2r)
   H+ [extracellular space] + L-Leucine [extracellular space] -> H+ [cytosol] + L-Leucine [cytosol]
   Genes: k141_142_16
   MetaNetX MNXR101055